Eggerthella lenta DSM 2243 (maitevs/proyecto_redes): Cysteine Metabolism
Organism: Eggerthella lenta DSM 2243
3 reactions and 4 genes.
The model file names no subsystems; reactions are grouped by the subsystem or pathway that their identifiers have in BiGG, VMH, KEGG or MetaCyc, so a group may be only a fragment of its pathway.

1. Cysteine synthase (CYSS), EC 2.5.1.47, 2.5.1.65
   O-Acetylserine + Hydrosulfide → Acetate + L-cysteine + Proton  (cytosol)
   Genes: 479437.5.2357_5.peg

2. Alanyl Aminopeptidase (Cys-Gly) (AMPTASECG), EC 3.4.11.1, 3.4.11.2, 3.4.11.23
   L-cysteinylglycine + Water → L-cysteine + Glycine  (cytosol)
   Genes: (g.1738.peg.2002 or g.1738.peg.3131) or g.1738.peg.2730

3. 3', 5'-Bisphosphate Nucleotidase (BPNT), EC 3.1.3.7, 3.1.3.97
   Water + Adenosine 3,5-bismonophosphate(4-) → AMP + Hydrogenphosphate  (cytosol)

Genes: 479437.5.2357_5.peg, g.1738.peg.2002, g.1738.peg.3131, g.1738.peg.2730